Drug metabolism in Staphylococcus aureus subsp aureus M013
Subsystem of AGORA2 Staphylococcus aureus subsp aureus M013, a genome-scale metabolic model of Staphylococcus aureus subsp aureus M013, version 2.01. It holds 4 reactions and 3 genes.

1. 5-aminosalicylic acid acetylation
   5-Aminosalicylic Acid (Mesalamine) [extracellular space] + Acetyl-CoA [cytosol] → N-Acetyl-5-Aminosalicylic Acid [extracellular space] + CoA [cytosol]
   Genes: 1118959.3.2575_49.peg

2. Glycerone Phosphate Phosphohydrolase (Fostamatinib)
   O2 [extracellular space] + R788 (Fostamatinib) [extracellular space] → CO2 [extracellular space] + H+ [cytosol] + phosphate [cytosol] + R406 [extracellular space]
   Genes: 1118959.3.2502.peg

3. Cytidine Deaminase (Gemcitabine)
   Gemcitabine + H2O + H+ → 2,2-Difluorodeoxyuridine + Ammonium  (cytosol)
   Genes: 1118959.3.1547.peg

4. 5-aminosalicylic acid acetylation
   Acetyl-CoA [cytosol] + Isoniazid [extracellular space] ⇌ N-Acetylisoniazid [extracellular space] + CoA [cytosol]
   Genes: 1118959.3.2575_49.peg

Genes: 1118959.3.2575_49.peg, 1118959.3.2502.peg, 1118959.3.1547.peg